Fatty acid elongation in Kingella kingae
Subsystem of 504.11 (emmamglass/PATHGENN), a genome-scale metabolic model of Kingella kingae. It holds 7 reactions and 1 gene.
The model file names no subsystems; reactions are grouped by the subsystem or pathway that their identifiers have in BiGG, VMH, KEGG or MetaCyc, so a group may be only a fragment of its pathway.
Identifiers like dex:HWD60_13890 are KEGG genes, often of other species, which seem to stand in for this genome's matching genes.

- (S)-Hydroxyoctanoyl-CoA <=> (2E)-Octenoyl-CoA + H2O in the cytosol. Enoyl-Coa Hydratase (C8:0) (EC 4.2.1.17, 4.2.1.74), encoded by dex:HWD60_13890.
- (S)-Hydroxyhexanoyl-CoA <=> (2E)-Hexenoyl-CoA + H2O in the cytosol. Enoyl-Coa Hydratase (C6:0) (EC 4.2.1.-, 4.2.1.17, 4.2.1.74), encoded by dex:HWD60_13890.
- (S)-3-Hydroxytetradecanoyl-CoA <=> (2E)-Tetradecenoyl-CoA + H2O in the cytosol. Enoyl-Coa Hydratase (C14:0) (EC 4.2.1.17, 4.2.1.74), encoded by dex:HWD60_13890.
- (S)-3-Hydroxydodecanoyl-CoA <=> (2E)-Dodecenoyl-CoA + H2O in the cytosol. Enoyl-Coa Hydratase (C12:0) (EC 4.2.1.17, 4.2.1.74), encoded by dex:HWD60_13890.
- (S)-Hydroxydecanoyl-CoA <=> (2E)-Decenoyl-CoA + H2O in the cytosol. Enoyl-Coa Hydratase (C10:0) (EC 4.2.1.17, 4.2.1.74), encoded by dex:HWD60_13890.
- (S)-3-Hydroxyacyl-CoA <=> trans-2-Enoyl-CoA + H2O in the cytosol. (3S)-3-Hydroxyacyl-CoA hydro-lyase (EC 4.2.1.-, 4.2.1.134, 4.2.1.17), encoded by dex:HWD60_13890.
- (S)-3-Hydroxyhexadecanoyl-CoA <=> (2E)-Hexadecenoyl-CoA + H2O in the cytosol. Enoyl-Coa Hydratase (C16:0) (EC 4.2.1.17, 4.2.1.74), encoded by dex:HWD60_13890.